Rm1021_BL225C (diCenzo-GC/S_meliloti_pSymA_swapping), a genome-scale metabolic model of an organism or community that the file does not name: subsystems with one or two reactions
The model file names no subsystems; reactions are grouped by the subsystem or pathway that their identifiers have in BiGG, VMH, KEGG or MetaCyc, so a group may be only a fragment of its pathway.

- H2O + PPi → 2 H+ + 2 Phosphate in the cytoplasm. Pyrophosphate phosphohydrolase (EC 3.6.1.1), encoded by smc03239 or (smc03239).
- H2O [cytoplasm] + PPi [cytoplasm] → H+ [extracellular] + H+ [cytoplasm] + 2 Phosphate [cytoplasm]. pyrophosphate-energized proton pump (EC 3.6.1.1), encoded by smc01780 or smc01780.
Subsystem: (aminomethyl)phosphonate degradation

- NAD + D-Malate → NADH + CO2 + Pyruvate in the cytoplasm. Malate NAD oxidoreductase decarboxylating (EC 1.1.1.83), encoded by (Annotated_BL225C.CDS.10619 and Annotated_BL225C.CDS.10619) or False.
- CoA + H+ + ATP + Acetoacetate → PPi + AMP + Acetoacetyl-CoA in the cytoplasm. Acetoacetate:CoA ligase (AMP-forming) (EC 6.2.1.16), encoded by ((smc00774 or Annotated_BL225C.CDS.11220) or ((smc00592 or smc02162 or smc00965 or smc00261))) or (((smc00774) or ((smc00592 or smc02162 or smc00965 or smc00261)))).
Subsystem: Butanoate metabolism

- H+ + Phosphate + Acetyl-CoA ⇌ CoA + Acetylphosphate in the cytoplasm. Acetyl-CoA:orthophosphate acetyltransferase (EC 2.3.1.8), encoded by Annotated_BL225C.CDS.12426 or ((Annotated_BL225C.CDS.11280)).
- H+ + ATP + Acetate ⇌ ADP + Acetylphosphate in the cytoplasm. ATP:acetate phosphotransferase (EC 2.7.2.1, 2.7.2.15), encoded by Annotated_BL225C.CDS.12540 or ((Annotated_BL225C.CDS.11281)).
Subsystem: Taurine and hypotaurine metabolism

- 2 O2- → H2O2 + O2 in the cytoplasm. Superoxide:superoxide oxidoreductase (EC 1.15.1.1), encoded by (smc00043 or smc02597) or ((smc00043 or smc02597)).
Subsystem: superoxide radicals degradation

- H2O + Fosfonet ⇌ Phosphate + Acetate in the cytoplasm. Phosphonoacetate phosphonohydrolase (EC 3.11.1.2), encoded by Annotated_BL225C.CDS.12420 or False.
- Pyruvate + Ciliatine ⇌ L-Alanine + Phosphonoacetaldehyde in the cytoplasm. (2-Aminoethyl)phosphonate:pyruvate aminotransferase (EC 2.6.1.37), encoded by Annotated_BL225C.CDS.12421 or False.
Subsystem: Phosphonate and phosphinate metabolism

- FADH2 + Fumarate ⇌ FAD + Succinate in the cytoplasm. Succinate:(acceptor) oxidoreductase (EC 1.3.99.1), encoded by (smc02466 and smc02465 and smc02464 and smc02463) or ((smc02466 and smc02465 and smc02464 and smc02463)).
Subsystem: Carbon fixation pathways in prokaryotes

- H2O + GTP → H+ + Formate + 7,8-Dihydroneopterin 3'-triphosphate in the cytoplasm. GTP 7,8-8,9-dihydrolase (EC 3.5.4.16), encoded by smc01005 or (smc01005).
- H+ + 1-4-Dihydroxy-2-naphthoate + Farnesylfarnesylgeraniol → PPi + CO2 + 2-Demethylmenaquinol 8 in the cytoplasm. 1,4-dihydroxy-2-naphthoate octaprenyltransferase (EC 2.5.1.74), encoded by unknown gene.
Subsystem: superpathway of chorismate metabolism

- H2O + Formamide ⇌ NH3 + Formate in the cytoplasm. Formamide amidohydrolase (EC 3.5.1.49), encoded by smc04290 or smc04290.
- L-Glutamate + L-3-Cyanoalanine ⇌ H2O + gamma-Glutamyl-beta-cyanoalanine in the cytoplasm. (5-Glutamyl)-peptide:amino-acid 5-glutamyltransferase (EC 2.3.2.2), encoded by Annotated_BL225C.CDS.13445 or False.
Subsystem: Cyanoamino acid metabolism

- H+ + L-Tryptophan → CO2 + Tryptamine in the cytoplasm. L-Tryptophan decarboxy-lyase (EC 4.1.1.105, 4.1.1.28), encoded by Annotated_BL225C.CDS.13690 or False.
- H2O + Indole-3-acetamide → NH3 + Indoleacetate in the cytoplasm. Indole-3-acetamide amidohydrolase (EC 3.5.1.4), encoded by Annotated_BL225C.CDS.11770 or False.
Subsystem: Tryptophan metabolism

- NADH + 2 H+ + O2 + SALC → NAD + H2O + CO2 + Catechol in the cytoplasm. salicylate,NADH:oxygen oxidoreductase (1-hydroxylating, (EC 1.14.13.1), encoded by smc02116 or (smc02116).
Subsystem: Dioxin degradation

- NADP + D-glucose-6-phosphate ⇌ NADPH + H+ + 6-phospho-D-glucono-1-5-lactone in the cytoplasm. D-Glucose-6-phosphate:NADP+ 1-oxoreductase (EC 1.1.1.363, 1.1.1.49), encoded by smc03070 or (smc03070).
Subsystem: pentose phosphate pathway (oxidative branch) I

- UDP-glucose + D-glucose-6-phosphate ⇌ UDP + Trehalose 6-phosphate in the cytoplasm. UDPglucose:D-glucose-6-phosphate 1-alpha-D-glucosyltransferase (EC 2.4.1.15), encoded by Annotated_BL225C.CDS.11064 or False.
Subsystem: trehalose biosynthesis I

- H2O + Choline sulfate → H+ + Sulfate + Choline in the cytoplasm. Choline sulfate sulfohydrolase (EC 3.1.6.6), encoded by smc00127 or (smc00127).
Subsystem: choline-O-sulfate degradation

- HMG-CoA ⇌ Acetyl-CoA + Acetoacetate in the cytoplasm. (S)-3-Hydroxy-3-methylglutaryl-CoA acetoacetate-lyase (EC 4.1.3.4), encoded by Annotated_BL225C.CDS.12684 or False.
- NAD + (R)-3-Hydroxybutanoate ⇌ NADH + H+ + Acetoacetate in the cytoplasm. 3 Hydroxybutanoate NAD oxidoreductase (EC 1.1.1.30), encoded by Annotated_BL225C.CDS.12267 or False.
Subsystem: Synthesis and degradation of ketone bodies

- D-Arabinose5-phosphate ⇌ D-Ribulose5-phosphate in the cytoplasm. D-Arabinose-5-phosphate ketol-isomerase (EC 5.3.1.13), encoded by (smc02268) or ((smc02268) or (Annotated_BL225C.CDS.12803)).
Subsystem: superpathway of (Kdo)2-lipid A biosynthesis

- UDP-galactose + Undecaprenylphosphate ⇌ UMP + alpha-D-Galactosyl-diphosphoundecaprenol in the cytoplasm. UDP galactose:undecaprenyl-phosphate galactose phosphotransferase (EC 2.7.8.6), encoded by Annotated_BL225C.CDS.12329 or False.
Subsystem: succinoglycan biosynthesis

- ATP + L-Glutamate + Methanamine ⇌ H+ + Phosphate + ADP + N5-Methyl-L-glutamine in the cytoplasm. L-Glutamate:methylamine ligase (ADP-forming) (EC 6.3.4.12), encoded by smc02613 or smc02613.
Subsystem: superpathway of trimethylamine degradation

- Pyruvate + L-Aspartate4-semialdehyde → 2 H2O + H+ + Dihydrodipicolinate in the cytoplasm. L-Aspartate-4-semialdehyde hydro-lyase (adding pyruvate and (EC 4.2.1.52), encoded by (Annotated_BL225C.CDS.11354 or smc02404 or Annotated_BL225C.CDS.13234 or Annotated_BL225C.CDS.13597 or smc03259) or (smc02404).
Subsystem: L-lysine biosynthesis I

- 2-Aminoadipate 6-semialdehyde → H2O + H+ + delta1-Piperideine-6-L-carboxylate in the cytoplasm. 2-Aminoadipate 6-semialdehyde (EC 1.4.1.18), spontaneous (no gene).
Subsystem: Tropane, piperidine and pyridine alkaloid biosynthesis

- FADH2 + Methacrylyl-CoA → FAD + Isobutyryl-CoA in the cytoplasm. 2-Methylpropanoyl-CoA:(acceptor) 2,3-oxidoreductase (EC 1.3.8.-), encoded by Annotated_BL225C.CDS.13489 or False.
Subsystem: L-valine degradation I

- H2O + 4-Nitrophenyl phosphate → H+ + Phosphate + PNP in the cytoplasm. 4-Nitrophenyl phosphate phosphohydrolase (EC 3.1.3.1, 3.1.3.2, 3.1.3.41), encoded by (smc01907 or smc03108) or ((smc01907 or smc03108) or (Annotated_BL225C.CDS.12810 or Annotated_BL225C.CDS.6990)).
Subsystem: Aminobenzoate degradation

- H2O + Isochorismate → Pyruvate + 2,3-Dihydroxy-2,3-dihydrobenzoate in the cytoplasm. Isochorismate pyruvate-hydrolase (EC 3.3.2.1), encoded by Annotated_BL225C.CDS.5408 or False.
Subsystem: Biosynthesis of siderophore group nonribosomal peptides

- H2O + ATP + Selenide ⇌ 2 H+ + Phosphate + AMP + Selenophosphate in the cytoplasm. ATP:selenide, water phosphotransferase (EC 2.7.9.3), encoded by Annotated_BL225C.CDS.10942 or False.
Subsystem: Selenocompound metabolism

- H+ + L-2-Amino-acetoacetate → CO2 + Aminoacetone in the cytoplasm. L-2-amino-3-oxobutanoate decarboxylation (spontaneous), spontaneous (no gene).
Subsystem: aminopropanol phosphate biosynthesis II

- Muconolactone ⇌ H+ + cis,cis-Muconate in the cytoplasm. 2,5-Dihydro-5-oxofuran-2-acetate lyase (decyclizing) (EC 5.5.1.1), encoded by smc00459 or smc00459.
Subsystem: catechol degradation to beta-ketoadipate

- NADH + 2 H+ + O2 + 1-Hydroxy-2-naphthoate → NAD + H2O + CO2 + 1,2-Naphthalenediol in the cytoplasm. rxn03906 (EC 1.14.13.1, 1.14.13.135), encoded by smc02116 or (smc02116).
Subsystem: Polycyclic aromatic hydrocarbon degradation

- NADH + H+ + FMN → NAD + FMNH2 in the cytoplasm. FMNH2:NAD+ oxidoreductase (EC 1.5.1.-, 1.5.1.29, 1.5.1.39), encoded by Annotated_BL225C.CDS.13457 or False.
- NADPH + H+ + FMN → NADP + FMNH2 in the cytoplasm. FMNH2:NADP+ oxidoreductase (EC 1.5.1.-, 1.5.1.29, 1.5.1.38), encoded by Annotated_BL225C.CDS.13457 or False.
Subsystem: Butirosin and neomycin biosynthesis

- Molybdate [extracellular] + H2O [cytoplasm] + ATP [cytoplasm] → H+ [cytoplasm] + Phosphate [cytoplasm] + ADP [cytoplasm] + Molybdate [cytoplasm]. Molybdate ABC transport (EC 3.6.3.29, 3.A.1.8.-), encoded by (smc03196 and smc03197 and smc03198) or (smc03196 and smc03197 and smc03198).
Subsystem: molybdenum cofactor biosynthesis

- CoA + H+ + ATP + Myristic acid → PPi + AMP + Myristoyl-CoA in the cytoplasm. fatty-acid--CoA ligase (tetradecanoate) (EC 6.2.1.3), encoded by (smc00592 or smc02162 or smc00965 or smc00261) or ((smc00592 or smc02162 or smc00965 or smc00261)).
- CoA + H+ + ATP + ocdca → PPi + AMP + strcoa in the cytoplasm. fatty-acid--CoA ligase (octadecanoate) (EC 6.2.1.3), encoded by (smc00592 or smc02162 or smc00965 or smc00261) or ((smc00592 or smc02162 or smc00965 or smc00261)).
Subsystem: long-chain fatty acid activation

- Ubiquinone-8 + S-Dihydroorotate → Orotate + Ubiquinol-8 in the cytoplasm. dihydoorotic acid dehydrogenase (quinone8) (EC 1.3.3.1, 1.3.5.2), encoded by smc02245 or (smc02245).
Subsystem: superpathway of histidine, purine, and pyrimidine biosynthesis

- NADH + H+ + (2E)-Hexadecenoyl-[acp] → NAD + Palmitoyl-ACP in the cytoplasm. enoyl-[acyl-carrier-protein] reductase (NADH) (n-C16:0) (EC 1.3.1.9), encoded by (smc00005 and smc00326) or (smc00005 and smc00326).
- H2O + Palmitoyl-ACP → H+ + Palmitate + ACP in the cytoplasm. fatty-acyl-ACP hydrolase (EC 3.1.2.14), encoded by smc02273 or smc02273.
Subsystem: superpathway of fatty acid biosynthesis II (plant)

- Ubiquinone-8 + Glycerol-3-phosphate → Glycerone-phosphate + Ubiquinol-8 in the cytoplasm. glycerol-3-phosphate dehydrogenase (ubiquinone-8) (EC 1.1.5.3, 1.1.99.5), encoded by smc02520 or (smc02520).
- Glycerol-3-phosphate + 2-Demethylmenaquinone 8 → Glycerone-phosphate + 2-Demethylmenaquinol 8 in the cytoplasm. glycerol-3-phosphate dehydrogenase (demethylmenaquinone-8) (EC 1.1.5.3, 1.1.99.5), encoded by smc02520 or (smc02520).
Subsystem: glycerol-3-phosphate to cytochrome bo oxidase electron transfer

- ADP-L-glycero-D-manno-heptose + kdo2-lipid a → ADP + heptosyl-kdo2-lipidA in the cytoplasm. heptosyltransferase I (LPS core synthesis) (EC 2.4.-.-), encoded by unknown gene.
- ADP-L-glycero-D-manno-heptose + heptosyl-kdo2-lipidA → ADP + heptosyl-heptosyl-kdo2-lipidA in the cytoplasm. heptosyltransferase II (LPS core synthesis) (EC 2.-.-.-), encoded by unknown gene.
Subsystem: Lipid A-core biosynthesis (E. coli K-12)

- NADH + Ubiquinone-8 + H+ → NAD + Ubiquinol-8 in the cytoplasm. NADH dehydrogenase (ubiquinone-8 ) (EC 1.6.5.2, 1.6.5.3, 1.6.5.9), encoded by (smc04452 or Annotated_BL225C.CDS.12248) or ((smc04452)).
Subsystem: aerobic respiration I (cytochrome c)

- 4 H+ [extracellular] + Phosphate [cytoplasm] + ADP [cytoplasm] ⇌ H2O [cytoplasm] + 3 H+ [cytoplasm] + ATP [cytoplasm]. ATP synthase (four protons for one ATP) (EC 3.6.3.14, 7.1.2.2), encoded by (smc00870 and smc02498 and (smc00868 or smc00869) and smc00872 and smc02501 and smc02500 and smc02499 and smc00871 and smc02502) or ((smc00870 and smc02498 and (smc00868 or smc00869) and smc00872 and smc02501 and smc02500 and smc02499 and smc00871 and smc02502)).
Subsystem: ATP biosynthesis

- Glycerol-3-phosphate + strcoa → CoA + 1-octadecanoyl-sn-glycerol 3-phosphate in the cytoplasm. stearoyl-glycerol-3-phosphate O-acyltransferase (EC 2.3.1.15), encoded by (smc01362 and smc01784) or ((smc01362 and smc01784)).
Subsystem: superpathway of phospholipid biosynthesis I (bacteria)